One subsystem of ecModel_batch (SysBioChalmers/EnzymeConstrained_humanModels), a genome-scale metabolic model of Homo sapiens: 422 reactions and 92 genes (part 1 of 2).

reaction | equation | compartment | EC | gene rule | PMID
(arm) | ADP + H2O -> pmet_HMR_3998 | cytosol | - | ENTPD2 or CANT1 or ENTPD5 or ENTPD4 or ENTPD6 | -
(No1) | pmet_HMR_3998 [cytosol] + 0.0028935 prot_Q9Y5L3 [extracellular] -> AMP [cytosol] + H+ [cytosol] + Pi [cytosol] | several | - | ENTPD2 | -
(No2) | pmet_HMR_3998 [cytosol] + 1.1671e-06 prot_Q8WVQ1 [extracellular] -> AMP [cytosol] + H+ [cytosol] + Pi [cytosol] | several | - | CANT1 | -
(No3) | pmet_HMR_3998 [cytosol] + 1.1671e-06 prot_O75356 [extracellular] -> AMP [cytosol] + H+ [cytosol] + Pi [cytosol] | several | - | ENTPD5 | -
(No4) | pmet_HMR_3998 [cytosol] + 1.1671e-06 prot_Q9Y227 [extracellular] -> AMP [cytosol] + H+ [cytosol] + Pi [cytosol] | several | - | ENTPD4 | -
(No5) | pmet_HMR_3998 [cytosol] + 1.1671e-06 prot_O75354 [extracellular] -> AMP [cytosol] + H+ [cytosol] + Pi [cytosol] | several | - | ENTPD6 | -
(arm) | ATP -> pmet_HMR_4000 | cytosol | - | ADCY7 or ADCY3 or NPR2 or ADCY9 or ADCY6 | -
(No1) | pmet_HMR_4000 [cytosol] + 8.1699e-06 prot_P51828 [extracellular] -> cAMP [cytosol] + PPi [cytosol] | several | - | ADCY7 | -
(arm) | cAMP + H2O -> pmet_HMR_4014 | cytosol | - | PDE4A or PDE8A or ENSG00000112541 or PDE6B or IL18BP or PDE5A or PDE1C or PDE6D or PDE9A or PDE2A or PDE7A | -
(No1) | pmet_HMR_4014 [cytosol] + 4.1459e-05 prot_P27815 [extracellular] -> AMP [cytosol] + H+ [cytosol] | several | - | PDE4A | -
(No2) | pmet_HMR_4014 [cytosol] + 4.1459e-05 prot_O60658 [extracellular] -> AMP [cytosol] + H+ [cytosol] | several | - | PDE8A | -
(No3) | pmet_HMR_4014 [cytosol] + 4.8991e-07 prot_Q9Y233 [extracellular] -> AMP [cytosol] + H+ [cytosol] | several | - | ENSG00000112541 | -
(No4) | pmet_HMR_4014 [cytosol] + 6.3131e-08 prot_P35913 [extracellular] -> AMP [cytosol] + H+ [cytosol] | several | - | PDE6B | -
(No5) | pmet_HMR_4014 [cytosol] + 4.1459e-05 prot_O95998 [extracellular] -> AMP [cytosol] + H+ [cytosol] | several | - | IL18BP | -
(No6) | pmet_HMR_4014 [cytosol] + 6.3131e-08 prot_O76074 [extracellular] -> AMP [cytosol] + H+ [cytosol] | several | - | PDE5A | -
(No7) | pmet_HMR_4014 [cytosol] + 4.8991e-07 prot_Q14123 [extracellular] -> AMP [cytosol] + H+ [cytosol] | several | - | PDE1C | -
(No8) | pmet_HMR_4014 [cytosol] + 4.1459e-05 prot_O43924 [extracellular] -> AMP [cytosol] + H+ [cytosol] | several | - | PDE6D | -
(No9) | pmet_HMR_4014 [cytosol] + 6.3131e-08 prot_O76083 [extracellular] -> AMP [cytosol] + H+ [cytosol] | several | - | PDE9A | -
(No10) | pmet_HMR_4014 [cytosol] + 4.8991e-07 prot_O00408 [extracellular] -> AMP [cytosol] + H+ [cytosol] | several | - | PDE2A | -
(No11) | pmet_HMR_4014 [cytosol] + 4.1459e-05 prot_Q13946 [extracellular] -> AMP [cytosol] + H+ [cytosol] | several | - | PDE7A | -
(No2) | pmet_HMR_4000 [cytosol] + 8.1699e-06 prot_O60266 [extracellular] -> cAMP [cytosol] + PPi [cytosol] | several | - | ADCY3 | -
(No3) | pmet_HMR_4000 [cytosol] + 9.6787e-06 prot_P20594 [extracellular] -> cAMP [cytosol] + PPi [cytosol] | several | - | NPR2 | -
(No4) | pmet_HMR_4000 [cytosol] + 8.1699e-06 prot_O60503 [extracellular] -> cAMP [cytosol] + PPi [cytosol] | several | - | ADCY9 | -
(No5) | pmet_HMR_4000 [cytosol] + 8.1699e-06 prot_O43306 [extracellular] -> cAMP [cytosol] + PPi [cytosol] | several | - | ADCY6 | -
(arm) | 2 ADP -> pmet_HMR_4002 | cytosol | - | AK2 or AK6 or AK1 or AK3 or AK5 or AK4 or TAF9 | -
(No1) | pmet_HMR_4002 [cytosol] + 7.0952e-07 prot_P54819 [extracellular] -> AMP [cytosol] + ATP [cytosol] | several | - | AK2 | -
(No2) | pmet_HMR_4002 [cytosol] + 7.0952e-07 prot_Q9Y3D8 [extracellular] -> AMP [cytosol] + ATP [cytosol] | several | - | AK6 | -
(No3) | pmet_HMR_4002 [cytosol] + 7.0952e-07 prot_P00568 [extracellular] -> AMP [cytosol] + ATP [cytosol] | several | - | AK1 | -
(No4) | pmet_HMR_4002 [cytosol] + 2.3742e-06 prot_Q9UIJ7 [extracellular] -> AMP [cytosol] + ATP [cytosol] | several | - | AK3 | -
(No5) | pmet_HMR_4002 [cytosol] + 7.0952e-07 prot_Q9Y6K8 [extracellular] -> AMP [cytosol] + ATP [cytosol] | several | - | AK5 | -
(No6) | pmet_HMR_4002 [cytosol] + 1.9841e-07 prot_P27144 [extracellular] -> AMP [cytosol] + ATP [cytosol] | several | - | AK4 | -
(arm) | 2 ADP -> pmet_HMR_4004 | mitochondria | - | AK2 or AK6 or AK1 or AK3 or AK5 or AK4 or TAF9 | -
(No1) | 7.0952e-07 prot_P54819 [extracellular] + pmet_HMR_4004 [mitochondria] -> AMP [mitochondria] + ATP [mitochondria] | several | - | AK2 | -
(No2) | 7.0952e-07 prot_Q9Y3D8 [extracellular] + pmet_HMR_4004 [mitochondria] -> AMP [mitochondria] + ATP [mitochondria] | several | - | AK6 | -
(No3) | 7.0952e-07 prot_P00568 [extracellular] + pmet_HMR_4004 [mitochondria] -> AMP [mitochondria] + ATP [mitochondria] | several | - | AK1 | -
(No4) | 2.3742e-06 prot_Q9UIJ7 [extracellular] + pmet_HMR_4004 [mitochondria] -> AMP [mitochondria] + ATP [mitochondria] | several | - | AK3 | -
(No5) | 7.0952e-07 prot_Q9Y6K8 [extracellular] + pmet_HMR_4004 [mitochondria] -> AMP [mitochondria] + ATP [mitochondria] | several | - | AK5 | -
(No6) | 1.9841e-07 prot_P27144 [extracellular] + pmet_HMR_4004 [mitochondria] -> AMP [mitochondria] + ATP [mitochondria] | several | - | AK4 | -
(arm) | AMP + H2O -> pmet_HMR_4010 | cytosol | - | NT5C2 or NT5C3A or NT5C or NT5E or NT5C3B or RBAK or NT5M | -
(No1) | pmet_HMR_4010 [cytosol] + 9.6117e-07 prot_P49902 [extracellular] -> adenosine [cytosol] + Pi [cytosol] | several | - | NT5C2 | -
(arm) | adenosine + ATP -> pmet_HMR_4012 | cytosol | - | ADK or DCK | -
(No1) | pmet_HMR_4012 [cytosol] + 0.00055556 prot_P55263 [extracellular] -> ADP [cytosol] + AMP [cytosol] + H+ [cytosol] | several | - | ADK | -
(No2) | pmet_HMR_4012 [cytosol] + 0.00069444 prot_P27707 [extracellular] -> ADP [cytosol] + AMP [cytosol] + H+ [cytosol] | several | - | DCK | -
(No1) | adenosine [cytosol] + H2O [cytosol] + 1.5432e-06 prot_P00813 [extracellular] -> inosine [cytosol] + NH3 [cytosol] | several | - | ADA | -
(No1) | inosine [cytosol] + Pi [cytosol] + 4.9603e-06 prot_P00491 [extracellular] -> hypoxanthine [cytosol] + ribose-1-phosphate [cytosol] | several | - | PNP | -
(arm) | 2-deoxy-D-ribose-1-phosphate + hypoxanthine -> pmet_HMR_4709 | cytosol | - | TYMP or PNP | -
(No1) | 3.3875e-05 prot_P19971 [extracellular] + pmet_HMR_4709 [cytosol] -> deoxyinosine [cytosol] + Pi [cytosol] | several | - | TYMP | -
(reversible) (arm) | deoxyinosine + Pi -> pmet_HMR_4709_REV | cytosol | - | TYMP or PNP | -
(reversible) (No1) | 3.3875e-05 prot_P19971 [extracellular] + pmet_HMR_4709_REV [cytosol] -> 2-deoxy-D-ribose-1-phosphate [cytosol] + hypoxanthine [cytosol] | several | - | TYMP | -
(arm) | 2-deoxy-D-ribose-1-phosphate + guanine -> pmet_HMR_4603 | cytosol | - | TYMP or PNP | -
(No1) | pmet_HMR_4603 [cytosol] + 3.3875e-05 prot_P19971 [extracellular] -> deoxyguanosine [cytosol] + Pi [cytosol] | several | - | TYMP | -
(No1) | ATP [cytosol] + deoxyguanosine [cytosol] + 9.2593e-05 prot_Q16854 [extracellular] -> ADP [cytosol] + dGMP [cytosol] + H+ [cytosol] | several | - | DGUOK | -
(arm) | dGMP + H2O -> pmet_HMR_4602 | cytosol | - | NT5C2 or NT5C3A or NT5C or NT5E or NT5C3B or RBAK or NT5M | -
(No1) | 9.6117e-07 prot_P49902 [extracellular] + pmet_HMR_4602 [cytosol] -> deoxyguanosine [cytosol] + Pi [cytosol] | several | - | NT5C2 | -
(reversible) (arm) | deoxyguanosine + Pi -> pmet_HMR_4603_REV | cytosol | - | TYMP or PNP | -
(reversible) (No1) | 3.3875e-05 prot_P19971 [extracellular] + pmet_HMR_4603_REV [cytosol] -> 2-deoxy-D-ribose-1-phosphate [cytosol] + guanine [cytosol] | several | - | TYMP | -
(arm) | 2-deoxy-D-ribose-1-phosphate + adenine -> pmet_HMR_4695 | cytosol | - | TYMP or PNP | -
(No1) | 3.3875e-05 prot_P19971 [extracellular] + pmet_HMR_4695 [cytosol] -> deoxyadenosine [cytosol] + Pi [cytosol] | several | - | TYMP | -
(No1) | deoxyadenosine [cytosol] + H2O [cytosol] + 1.5432e-06 prot_P00813 [extracellular] -> deoxyinosine [cytosol] + NH3 [cytosol] | several | - | ADA | -
(reversible) (arm) | deoxyadenosine + Pi -> pmet_HMR_4695_REV | cytosol | - | TYMP or PNP | -
(reversible) (No1) | 3.3875e-05 prot_P19971 [extracellular] + pmet_HMR_4695_REV [cytosol] -> 2-deoxy-D-ribose-1-phosphate [cytosol] + adenine [cytosol] | several | - | TYMP | -
(reversible) (No1) | adenine [cytosol] + PRPP [cytosol] + 9.9206e-05 prot_P07741 [extracellular] -> AMP [cytosol] + PPi [cytosol] | several | - | APRT | -
(reversible) (No2) | 2.5253e-06 prot_P00491 [extracellular] + pmet_HMR_4695_REV [cytosol] -> 2-deoxy-D-ribose-1-phosphate [cytosol] + adenine [cytosol] | several | - | PNP | -
(No2) | 2.5253e-06 prot_P00491 [extracellular] + pmet_HMR_4695 [cytosol] -> deoxyadenosine [cytosol] + Pi [cytosol] | several | - | PNP | -
(reversible) (No1) | guanine [cytosol] + PRPP [cytosol] + 1.0893e-05 prot_P00492 [extracellular] -> GMP [cytosol] + PPi [cytosol] | several | - | HPRT1 | -
(arm) | GMP + H+ + NADPH -> pmet_HMR_4419 | cytosol | - | GMPR2 or GMPR | -
(No1) | pmet_HMR_4419 [cytosol] + 0.00028011 prot_Q9P2T1 [extracellular] -> IMP [cytosol] + NADP+ [cytosol] + NH3 [cytosol] | several | - | GMPR2 | -
(arm) | H2O + IMP + NAD+ -> pmet_HMR_4040 | cytosol | - | IMPDH1 or IMPDH2 | -
(No1) | pmet_HMR_4040 [cytosol] + 0.00023148 prot_P20839 [extracellular] -> H+ [cytosol] + NADH [cytosol] + xanthosine-5-phosphate [cytosol] | several | - | IMPDH1 | -
(No1) | ATP [cytosol] + glutamine [cytosol] + H2O [cytosol] + xanthosine-5-phosphate [cytosol] + 0.00064599 prot_P49915 [extracellular] -> AMP [cytosol] + glutamate [cytosol] + GMP [cytosol] + 2 H+ [cytosol] + PPi [cytosol] | several | - | GMPS | -
(arm) | GMP + H2O -> pmet_HMR_4449 | cytosol | - | NT5C2 or NT5C3A or NT5C or NT5E or NT5C3B or RBAK or NT5M | -
(No1) | 9.6117e-07 prot_P49902 [extracellular] + pmet_HMR_4449 [cytosol] -> guanosine [cytosol] + Pi [cytosol] | several | - | NT5C2 | -
(No1) | guanosine [cytosol] + Pi [cytosol] + 8.9606e-06 prot_P00491 [extracellular] -> guanine [cytosol] + ribose-1-phosphate [cytosol] | several | - | PNP | -
(reversible) (No1) | guanine [cytosol] + ribose-1-phosphate [cytosol] + 5.787e-06 prot_P00491 [extracellular] -> guanosine [cytosol] + Pi [cytosol] | several | - | PNP | -
(reversible) (No1) | hypoxanthine [cytosol] + ribose-1-phosphate [cytosol] + 2.5253e-06 prot_P00491 [extracellular] -> inosine [cytosol] + Pi [cytosol] | several | - | PNP | -
(reversible) (No1) | ribose-1-phosphate [cytosol] + xanthine [cytosol] + 2.5253e-06 prot_P00491 [extracellular] -> Pi [cytosol] + xanthosine [cytosol] | several | - | PNP | -
(No1) | Pi [cytosol] + xanthosine [cytosol] + 6.9444e-05 prot_P00491 [extracellular] -> ribose-1-phosphate [cytosol] + xanthine [cytosol] | several | - | PNP | -
(No1) | H2O [cytosol] + O2 [cytosol] + xanthine [cytosol] + 1.5154e-05 prot_P47989 [extracellular] -> H2O2 [cytosol] + urate [cytosol] | several | - | XDH | -
(arm) | H2O2 + urate -> pmet_HMR_6602 | cytosol | - | PRDX6 or PXDN | -
(No1) | pmet_HMR_6602 [cytosol] + 2.9026e-07 prot_P30041 [extracellular] -> alloxan [cytosol] + 2 H+ [cytosol] + urea [cytosol] | several | - | PRDX6 | -
(reversible) (arm) | alloxan + 2 H+ + urea -> pmet_HMR_6602_REV | cytosol | - | PRDX6 or PXDN | -
(reversible) (No1) | 1.3275e-08 prot_P30041 [extracellular] + pmet_HMR_6602_REV [cytosol] -> H2O2 [cytosol] + urate [cytosol] | several | - | PRDX6 | -
(reversible) (No2) | 2.0425e-05 prot_Q92626 [extracellular] + pmet_HMR_6602_REV [cytosol] -> H2O2 [cytosol] + urate [cytosol] | several | - | PXDN | -
(No2) | pmet_HMR_6602 [cytosol] + 4.5314e-05 prot_Q92626 [extracellular] -> alloxan [cytosol] + 2 H+ [cytosol] + urea [cytosol] | several | - | PXDN | -
(No1) | PRPP [cytosol] + xanthine [cytosol] + 9.5785e-05 prot_P00492 [extracellular] -> PPi [cytosol] + xanthosine-5-phosphate [cytosol] | several | - | HPRT1 | -
(No1) | ATP [cytosol] + NH3 [cytosol] + xanthosine-5-phosphate [cytosol] + 0.00029773 prot_P49915 [extracellular] -> AMP [cytosol] + GMP [cytosol] + H+ [cytosol] + PPi [cytosol] | several | - | GMPS | -
(No1) | GMP [cytosol] + PPi [cytosol] + 4.7893e-05 prot_P00492 [extracellular] -> guanine [cytosol] + PRPP [cytosol] | several | - | HPRT1 | -
(No1) | glutamine [cytosol] + H2O [cytosol] + PRPP [cytosol] + 0.011223 prot_Q06203 [extracellular] -> 5-phosphoribosylamine [cytosol] + glutamate [cytosol] + PPi [cytosol] | several | - | PPAT | -
(No1) | 5-phosphoribosylamine [cytosol] + ATP [cytosol] + glycine [cytosol] + 3.7037e-05 prot_P22102 [extracellular] -> ADP [cytosol] + GAR [cytosol] + H+ [cytosol] + Pi [cytosol] | several | - | GART | -
(reversible) (No1) | hypoxanthine [cytosol] + PRPP [cytosol] + 3.268e-05 prot_P00492 [extracellular] -> IMP [cytosol] + PPi [cytosol] | several | - | HPRT1 | -
(arm) | aspartate + GTP + IMP -> pmet_HMR_4042 | cytosol | - | ADSS2 or ADSS1 | -
(No1) | pmet_HMR_4042 [cytosol] + 5.0505e-05 prot_P30520 [extracellular] -> adenylosuccinate [cytosol] + GDP [cytosol] + 2 H+ [cytosol] + Pi [cytosol] | several | - | ADSS2 | -
(reversible) (arm) | adenylosuccinate -> pmet_HMR_4412_REV | cytosol | - | TNRC6B or ADSL | -
(reversible) (No1) | 0.00015964 prot_Q9UPQ9 [extracellular] + pmet_HMR_4412_REV [cytosol] -> AMP [cytosol] + fumarate [cytosol] | several | - | TNRC6B | -
(arm) | AMP + fumarate -> pmet_HMR_4412 | cytosol | - | TNRC6B or ADSL | -
(No1) | pmet_HMR_4412 [cytosol] + 9.5785e-05 prot_Q9UPQ9 [extracellular] -> adenylosuccinate [cytosol] | several | - | TNRC6B | -
(No2) | pmet_HMR_4412 [cytosol] + 9.5785e-05 prot_P30566 [extracellular] -> adenylosuccinate [cytosol] | several | - | ADSL | -
(arm) | AICAR + fumarate -> pmet_HMR_4812 | cytosol | - | TNRC6B or ADSL | -
(No1) | 9.5785e-05 prot_Q9UPQ9 [extracellular] + pmet_HMR_4812 [cytosol] -> SAICAR [cytosol] | several | - | TNRC6B | -
(reversible) (arm) | SAICAR -> pmet_HMR_4812_REV | cytosol | - | TNRC6B or ADSL | -
(reversible) (No1) | 3.11e-06 prot_Q9UPQ9 [extracellular] + pmet_HMR_4812_REV [cytosol] -> AICAR [cytosol] + fumarate [cytosol] | several | - | TNRC6B | -
(No1) | 10-formyl-THF [cytosol] + AICAR [cytosol] + 3.23e-05 prot_P31939 [extracellular] -> FAICAR [cytosol] + THF [cytosol] | several | - | ATIC | -
(No1) | FAICAR [cytosol] + 3.23e-05 prot_P31939 [extracellular] -> H2O [cytosol] + IMP [cytosol] | several | - | ATIC | -
(arm) | H2O + IMP -> pmet_HMR_4417 | cytosol | - | NT5C2 or NT5C3A or NT5C or NT5E or NT5C3B or RBAK or NT5M | -
(No1) | 9.6117e-07 prot_P49902 [extracellular] + pmet_HMR_4417 [cytosol] -> inosine [cytosol] + Pi [cytosol] | several | - | NT5C2 | -
(No2) | 9.6117e-07 prot_Q9H0P0 [extracellular] + pmet_HMR_4417 [cytosol] -> inosine [cytosol] + Pi [cytosol] | several | - | NT5C3A | -
(No3) | 2.8607e-07 prot_Q8TCD5 [extracellular] + pmet_HMR_4417 [cytosol] -> inosine [cytosol] + Pi [cytosol] | several | - | NT5C | -
(No4) | 9.6117e-07 prot_P21589 [extracellular] + pmet_HMR_4417 [cytosol] -> inosine [cytosol] + Pi [cytosol] | several | - | NT5E | -
(No5) | 9.6117e-07 prot_Q969T7 [extracellular] + pmet_HMR_4417 [cytosol] -> inosine [cytosol] + Pi [cytosol] | several | - | NT5C3B | -
(No6) | 2.8607e-07 prot_Q9NYW8 [extracellular] + pmet_HMR_4417 [cytosol] -> inosine [cytosol] + Pi [cytosol] | several | - | RBAK | -
(No7) | 2.8607e-07 prot_Q9NPB1 [extracellular] + pmet_HMR_4417 [cytosol] -> inosine [cytosol] + Pi [cytosol] | several | - | NT5M | -
(No1) | IMP [cytosol] + PPi [cytosol] + 0.0073099 prot_P00492 [extracellular] -> hypoxanthine [cytosol] + PRPP [cytosol] | several | - | HPRT1 | -
(reversible) (No1) | H2O [cytosol] + IMP [cytosol] + 3.23e-05 prot_P31939 [extracellular] -> FAICAR [cytosol] | several | - | ATIC | -
(reversible) (No1) | FAICAR [cytosol] + THF [cytosol] + 3.23e-05 prot_P31939 [extracellular] -> 10-formyl-THF [cytosol] + AICAR [cytosol] | several | - | ATIC | -
(reversible) (No2) | 3.11e-06 prot_P30566 [extracellular] + pmet_HMR_4812_REV [cytosol] -> AICAR [cytosol] + fumarate [cytosol] | several | - | ADSL | -
(No2) | 9.5785e-05 prot_P30566 [extracellular] + pmet_HMR_4812 [cytosol] -> SAICAR [cytosol] | several | - | ADSL | -
(reversible) (No2) | 0.00015964 prot_P30566 [extracellular] + pmet_HMR_4412_REV [cytosol] -> AMP [cytosol] + fumarate [cytosol] | several | - | ADSL | -
(No2) | pmet_HMR_4042 [cytosol] + 5.0505e-05 prot_Q8N142 [extracellular] -> adenylosuccinate [cytosol] + GDP [cytosol] + 2 H+ [cytosol] + Pi [cytosol] | several | - | ADSS1 | -
(reversible) (No1) | ATP [cytosol] + GMP [cytosol] + 1.8519e-07 prot_Q16774 [extracellular] -> ADP [cytosol] + GDP [cytosol] | several | - | GUK1 | -
(arm) | H2O + xanthosine-5-phosphate -> pmet_HMR_4705 | cytosol | - | NT5C2 or NT5C3A or NT5C or NT5E or NT5C3B or RBAK or NT5M | -
(No1) | 9.6117e-07 prot_P49902 [extracellular] + pmet_HMR_4705 [cytosol] -> Pi [cytosol] + xanthosine [cytosol] | several | - | NT5C2 | -
(No2) | 9.6117e-07 prot_Q9H0P0 [extracellular] + pmet_HMR_4705 [cytosol] -> Pi [cytosol] + xanthosine [cytosol] | several | - | NT5C3A | -
(No3) | 2.8607e-07 prot_Q8TCD5 [extracellular] + pmet_HMR_4705 [cytosol] -> Pi [cytosol] + xanthosine [cytosol] | several | - | NT5C | -
(No4) | 9.6117e-07 prot_P21589 [extracellular] + pmet_HMR_4705 [cytosol] -> Pi [cytosol] + xanthosine [cytosol] | several | - | NT5E | -
(No5) | 9.6117e-07 prot_Q969T7 [extracellular] + pmet_HMR_4705 [cytosol] -> Pi [cytosol] + xanthosine [cytosol] | several | - | NT5C3B | -
(No6) | 2.8607e-07 prot_Q9NYW8 [extracellular] + pmet_HMR_4705 [cytosol] -> Pi [cytosol] + xanthosine [cytosol] | several | - | RBAK | -
(No7) | 2.8607e-07 prot_Q9NPB1 [extracellular] + pmet_HMR_4705 [cytosol] -> Pi [cytosol] + xanthosine [cytosol] | several | - | NT5M | -
(No2) | 9.6117e-07 prot_Q9H0P0 [extracellular] + pmet_HMR_4449 [cytosol] -> guanosine [cytosol] + Pi [cytosol] | several | - | NT5C3A | -
(No3) | 2.8607e-07 prot_Q8TCD5 [extracellular] + pmet_HMR_4449 [cytosol] -> guanosine [cytosol] + Pi [cytosol] | several | - | NT5C | -
(No4) | 9.6117e-07 prot_P21589 [extracellular] + pmet_HMR_4449 [cytosol] -> guanosine [cytosol] + Pi [cytosol] | several | - | NT5E | -
(No5) | 9.6117e-07 prot_Q969T7 [extracellular] + pmet_HMR_4449 [cytosol] -> guanosine [cytosol] + Pi [cytosol] | several | - | NT5C3B | -
(No6) | 2.8607e-07 prot_Q9NYW8 [extracellular] + pmet_HMR_4449 [cytosol] -> guanosine [cytosol] + Pi [cytosol] | several | - | RBAK | -
(No7) | 2.8607e-07 prot_Q9NPB1 [extracellular] + pmet_HMR_4449 [cytosol] -> guanosine [cytosol] + Pi [cytosol] | several | - | NT5M | -
(No2) | pmet_HMR_4040 [cytosol] + 0.00023148 prot_P12268 [extracellular] -> H+ [cytosol] + NADH [cytosol] + xanthosine-5-phosphate [cytosol] | several | - | IMPDH2 | -
(No2) | pmet_HMR_4419 [cytosol] + 0.00028011 prot_P36959 [extracellular] -> IMP [cytosol] + NADP+ [cytosol] + NH3 [cytosol] | several | - | GMPR | -
(reversible) (No2) | 2.5253e-06 prot_P00491 [extracellular] + pmet_HMR_4603_REV [cytosol] -> 2-deoxy-D-ribose-1-phosphate [cytosol] + guanine [cytosol] | several | - | PNP | -
(No2) | 9.6117e-07 prot_Q9H0P0 [extracellular] + pmet_HMR_4602 [cytosol] -> deoxyguanosine [cytosol] + Pi [cytosol] | several | - | NT5C3A | -
(No3) | 2.8607e-07 prot_Q8TCD5 [extracellular] + pmet_HMR_4602 [cytosol] -> deoxyguanosine [cytosol] + Pi [cytosol] | several | - | NT5C | -
(No4) | 9.6117e-07 prot_P21589 [extracellular] + pmet_HMR_4602 [cytosol] -> deoxyguanosine [cytosol] + Pi [cytosol] | several | - | NT5E | -
(No5) | 9.6117e-07 prot_Q969T7 [extracellular] + pmet_HMR_4602 [cytosol] -> deoxyguanosine [cytosol] + Pi [cytosol] | several | - | NT5C3B | -
(No6) | 2.8607e-07 prot_Q9NYW8 [extracellular] + pmet_HMR_4602 [cytosol] -> deoxyguanosine [cytosol] + Pi [cytosol] | several | - | RBAK | -
(No7) | 2.8607e-07 prot_Q9NPB1 [extracellular] + pmet_HMR_4602 [cytosol] -> deoxyguanosine [cytosol] + Pi [cytosol] | several | - | NT5M | -
(reversible) (No1) | ATP [cytosol] + dGMP [cytosol] + 5.4466e-07 prot_Q16774 [extracellular] -> ADP [cytosol] + dGDP [cytosol] | several | - | GUK1 | -
(No1) | dGDP [cytosol] + H+ [cytosol] + PEP [cytosol] + 2.3501e-07 prot_P14618 [extracellular] -> dGTP [cytosol] + pyruvate [cytosol] | several | - | PKM | -
(arm) | ADP + dGTP -> pmet_HMR_4570 | cytosol | - | NME1-NME2 or NME3 or NME4 or NME7 or NME6 or NME1 or NME2 | -
(No1) | 1.9841e-07 prot_Q13232 [extracellular] + pmet_HMR_4570 [cytosol] -> ATP [cytosol] + dGDP [cytosol] | several | - | NME3 | -
(No1) | ADP [cytosol] + dGDP [cytosol] + 2.1368e-06 prot_Q16774 [extracellular] -> ATP [cytosol] + dGMP [cytosol] | several | - | GUK1 | -
(reversible) (arm) | ATP + dGDP -> pmet_HMR_4570_REV | cytosol | - | NME1-NME2 or NME3 or NME4 or NME7 or NME6 or NME1 or NME2 | -
(reversible) (No1) | 1.0522e-06 prot_Q13232 [extracellular] + pmet_HMR_4570_REV [cytosol] -> ADP [cytosol] + dGTP [cytosol] | several | - | NME3 | -
(reversible) (No2) | 1.0522e-06 prot_O00746 [extracellular] + pmet_HMR_4570_REV [cytosol] -> ADP [cytosol] + dGTP [cytosol] | several | - | NME4 | -
(reversible) (No3) | 1.0522e-06 prot_Q9Y5B8 [extracellular] + pmet_HMR_4570_REV [cytosol] -> ADP [cytosol] + dGTP [cytosol] | several | - | NME7 | -
(reversible) (No4) | 1.0522e-06 prot_O75414 [extracellular] + pmet_HMR_4570_REV [cytosol] -> ADP [cytosol] + dGTP [cytosol] | several | - | NME6 | -
(reversible) (No5) | 1.0522e-06 prot_P15531 [extracellular] + pmet_HMR_4570_REV [cytosol] -> ADP [cytosol] + dGTP [cytosol] | several | - | NME1 | -
(reversible) (No6) | 1.0522e-06 prot_P22392 [extracellular] + pmet_HMR_4570_REV [cytosol] -> ADP [cytosol] + dGTP [cytosol] | several | - | NME2 | -
(No2) | 1.9841e-07 prot_O00746 [extracellular] + pmet_HMR_4570 [cytosol] -> ATP [cytosol] + dGDP [cytosol] | several | - | NME4 | -
(No3) | 1.9841e-07 prot_Q9Y5B8 [extracellular] + pmet_HMR_4570 [cytosol] -> ATP [cytosol] + dGDP [cytosol] | several | - | NME7 | -
(No4) | 1.9841e-07 prot_O75414 [extracellular] + pmet_HMR_4570 [cytosol] -> ATP [cytosol] + dGDP [cytosol] | several | - | NME6 | -
(No5) | 1.9841e-07 prot_P15531 [extracellular] + pmet_HMR_4570 [cytosol] -> ATP [cytosol] + dGDP [cytosol] | several | - | NME1 | -
(No6) | 1.9841e-07 prot_P22392 [extracellular] + pmet_HMR_4570 [cytosol] -> ATP [cytosol] + dGDP [cytosol] | several | - | NME2 | -
(No2) | 5.787e-06 prot_P00491 [extracellular] + pmet_HMR_4603 [cytosol] -> deoxyguanosine [cytosol] + Pi [cytosol] | several | - | PNP | -
(reversible) (No2) | 0.00031211 prot_P00491 [extracellular] + pmet_HMR_4709_REV [cytosol] -> 2-deoxy-D-ribose-1-phosphate [cytosol] + hypoxanthine [cytosol] | several | - | PNP | -
(No2) | 2.5253e-06 prot_P00491 [extracellular] + pmet_HMR_4709 [cytosol] -> deoxyinosine [cytosol] + Pi [cytosol] | several | - | PNP | -
(No2) | pmet_HMR_4010 [cytosol] + 9.6117e-07 prot_Q9H0P0 [extracellular] -> adenosine [cytosol] + Pi [cytosol] | several | - | NT5C3A | -
(No3) | pmet_HMR_4010 [cytosol] + 5.5556e-06 prot_Q8TCD5 [extracellular] -> adenosine [cytosol] + Pi [cytosol] | several | - | NT5C | -
(No4) | pmet_HMR_4010 [cytosol] + 9.6117e-07 prot_P21589 [extracellular] -> adenosine [cytosol] + Pi [cytosol] | several | - | NT5E | -
(No5) | pmet_HMR_4010 [cytosol] + 9.6117e-07 prot_Q969T7 [extracellular] -> adenosine [cytosol] + Pi [cytosol] | several | - | NT5C3B | -
(No6) | pmet_HMR_4010 [cytosol] + 9.6117e-07 prot_Q9NYW8 [extracellular] -> adenosine [cytosol] + Pi [cytosol] | several | - | RBAK | -
(No7) | pmet_HMR_4010 [cytosol] + 5.5556e-06 prot_Q9NPB1 [extracellular] -> adenosine [cytosol] + Pi [cytosol] | several | - | NT5M | -
(arm) | AMP + H2O -> pmet_HMR_4081 | extracellular | - | NT5C2 or NT5C3A or NT5C or NT5E or NT5C3B or RBAK or NT5M | -
(No1) | 9.6117e-07 prot_P49902 + pmet_HMR_4081 -> adenosine + Pi | extracellular | - | NT5C2 | -
(No1) | adenosine + H2O + 1.5432e-06 prot_P00813 -> inosine + NH3 | extracellular | - | ADA | -
(No2) | 9.6117e-07 prot_Q9H0P0 + pmet_HMR_4081 -> adenosine + Pi | extracellular | - | NT5C3A | -
(No3) | 5.5556e-06 prot_Q8TCD5 + pmet_HMR_4081 -> adenosine + Pi | extracellular | - | NT5C | -
(No4) | 9.6117e-07 prot_P21589 + pmet_HMR_4081 -> adenosine + Pi | extracellular | - | NT5E | -
(No5) | 9.6117e-07 prot_Q969T7 + pmet_HMR_4081 -> adenosine + Pi | extracellular | - | NT5C3B | -
(No6) | 9.6117e-07 prot_Q9NYW8 + pmet_HMR_4081 -> adenosine + Pi | extracellular | - | RBAK | -
(No7) | 5.5556e-06 prot_Q9NPB1 + pmet_HMR_4081 -> adenosine + Pi | extracellular | - | NT5M | -
(arm) | AMP + H2O -> pmet_HMR_4082 | mitochondria | - | NT5C2 or NT5C3A or NT5C or NT5E or NT5C3B or RBAK or NT5M | -
(No1) | 9.6117e-07 prot_P49902 [extracellular] + pmet_HMR_4082 [mitochondria] -> adenosine [mitochondria] + Pi [mitochondria] | several | - | NT5C2 | -
(No2) | 9.6117e-07 prot_Q9H0P0 [extracellular] + pmet_HMR_4082 [mitochondria] -> adenosine [mitochondria] + Pi [mitochondria] | several | - | NT5C3A | -
(No3) | 5.5556e-06 prot_Q8TCD5 [extracellular] + pmet_HMR_4082 [mitochondria] -> adenosine [mitochondria] + Pi [mitochondria] | several | - | NT5C | -
(No4) | 9.6117e-07 prot_P21589 [extracellular] + pmet_HMR_4082 [mitochondria] -> adenosine [mitochondria] + Pi [mitochondria] | several | - | NT5E | -
(No5) | 9.6117e-07 prot_Q969T7 [extracellular] + pmet_HMR_4082 [mitochondria] -> adenosine [mitochondria] + Pi [mitochondria] | several | - | NT5C3B | -
(No6) | 9.6117e-07 prot_Q9NYW8 [extracellular] + pmet_HMR_4082 [mitochondria] -> adenosine [mitochondria] + Pi [mitochondria] | several | - | RBAK | -
(No7) | 5.5556e-06 prot_Q9NPB1 [extracellular] + pmet_HMR_4082 [mitochondria] -> adenosine [mitochondria] + Pi [mitochondria] | several | - | NT5M | -
(No1) | ADP [cytosol] + GDP [cytosol] + 2.1368e-06 prot_Q16774 [extracellular] -> ATP [cytosol] + GMP [cytosol] | several | - | GUK1 | -
(arm) | GTP -> pmet_HMR_4022 | cytosol | - | ADCY7 or ADCY3 or NPR2 or ADCY9 or ADCY6 | -
(No1) | 8.1699e-06 prot_P51828 [extracellular] + pmet_HMR_4022 [cytosol] -> cGMP [cytosol] + PPi [cytosol] | several | - | ADCY7 | -
(arm) | cGMP + H2O -> pmet_HMR_4048 | cytosol | - | PDE4A or PDE8A or ENSG00000112541 or PDE6B or IL18BP or PDE5A or PDE1C or PDE6D or PDE9A or PDE2A or PDE7A | -
(No1) | 0.00023343 prot_P27815 [extracellular] + pmet_HMR_4048 [cytosol] -> GMP [cytosol] + H+ [cytosol] | several | - | PDE4A | -
(No2) | 0.00023343 prot_O60658 [extracellular] + pmet_HMR_4048 [cytosol] -> GMP [cytosol] + H+ [cytosol] | several | - | PDE8A | -
(No3) | 0.00012626 prot_Q9Y233 [extracellular] + pmet_HMR_4048 [cytosol] -> GMP [cytosol] + H+ [cytosol] | several | - | ENSG00000112541 | -
(No4) | 0.00012626 prot_P35913 [extracellular] + pmet_HMR_4048 [cytosol] -> GMP [cytosol] + H+ [cytosol] | several | - | PDE6B | -
(No5) | 0.00012626 prot_O95998 [extracellular] + pmet_HMR_4048 [cytosol] -> GMP [cytosol] + H+ [cytosol] | several | - | IL18BP | -
(No6) | 0.00012626 prot_O76074 [extracellular] + pmet_HMR_4048 [cytosol] -> GMP [cytosol] + H+ [cytosol] | several | - | PDE5A | -
(No7) | 4.1646e-07 prot_Q14123 [extracellular] + pmet_HMR_4048 [cytosol] -> GMP [cytosol] + H+ [cytosol] | several | - | PDE1C | -
(No8) | 0.00012626 prot_O43924 [extracellular] + pmet_HMR_4048 [cytosol] -> GMP [cytosol] + H+ [cytosol] | several | - | PDE6D | -
(No9) | 0.00012626 prot_O76083 [extracellular] + pmet_HMR_4048 [cytosol] -> GMP [cytosol] + H+ [cytosol] | several | - | PDE9A | -
(No10) | 4.1646e-07 prot_O00408 [extracellular] + pmet_HMR_4048 [cytosol] -> GMP [cytosol] + H+ [cytosol] | several | - | PDE2A | -
(No11) | 0.00023343 prot_Q13946 [extracellular] + pmet_HMR_4048 [cytosol] -> GMP [cytosol] + H+ [cytosol] | several | - | PDE7A | -
(No2) | 8.1699e-06 prot_O60266 [extracellular] + pmet_HMR_4022 [cytosol] -> cGMP [cytosol] + PPi [cytosol] | several | - | ADCY3 | -
(No3) | 9.6787e-06 prot_P20594 [extracellular] + pmet_HMR_4022 [cytosol] -> cGMP [cytosol] + PPi [cytosol] | several | - | NPR2 | -
(No4) | 8.1699e-06 prot_O60503 [extracellular] + pmet_HMR_4022 [cytosol] -> cGMP [cytosol] + PPi [cytosol] | several | - | ADCY9 | -
(No5) | 8.1699e-06 prot_O43306 [extracellular] + pmet_HMR_4022 [cytosol] -> cGMP [cytosol] + PPi [cytosol] | several | - | ADCY6 | -
(arm) | AMP + H2O -> pmet_HMR_4080 | cytosol | - | AMPD2 or AMPD3 | -
(No1) | pmet_HMR_4080 [cytosol] + 3.1611e-08 prot_Q01433 [extracellular] -> IMP [cytosol] + NH3 [cytosol] | several | - | AMPD2 | -
(No2) | pmet_HMR_4080 [cytosol] + 3.1611e-08 prot_Q01432 [extracellular] -> IMP [cytosol] + NH3 [cytosol] | several | - | AMPD3 | -
(No1) | AMP [cytosol] + PPi [cytosol] + 0.02924 prot_P07741 [extracellular] -> adenine [cytosol] + PRPP [cytosol] | several | - | APRT | -
(No1) | AMP + PPi + 0.02924 prot_P07741 -> adenine + PRPP | extracellular | - | APRT | -
(reversible) (No1) | adenine + PRPP + 9.9206e-05 prot_P07741 -> AMP + PPi | extracellular | - | APRT | -
(arm) | GDP + H2O -> pmet_HMR_4134 | extracellular | - | ENTPD2 or CANT1 or ENTPD5 or ENTPD4 or ENTPD6 | -
(No1) | 0.030864 prot_Q9Y5L3 + pmet_HMR_4134 -> GMP + H+ + Pi | extracellular | - | ENTPD2 | -
(arm) | GMP + H2O -> pmet_HMR_4450 | extracellular | - | NT5C2 or NT5C3A or NT5C or NT5E or NT5C3B or RBAK or NT5M | -
(No1) | 9.6117e-07 prot_P49902 + pmet_HMR_4450 -> guanosine + Pi | extracellular | - | NT5C2 | -
(No2) | 9.6117e-07 prot_Q9H0P0 + pmet_HMR_4450 -> guanosine + Pi | extracellular | - | NT5C3A | -
(No3) | 2.8607e-07 prot_Q8TCD5 + pmet_HMR_4450 -> guanosine + Pi | extracellular | - | NT5C | -
(No4) | 9.6117e-07 prot_P21589 + pmet_HMR_4450 -> guanosine + Pi | extracellular | - | NT5E | -
(No5) | 9.6117e-07 prot_Q969T7 + pmet_HMR_4450 -> guanosine + Pi | extracellular | - | NT5C3B | -
(No6) | 2.8607e-07 prot_Q9NYW8 + pmet_HMR_4450 -> guanosine + Pi | extracellular | - | RBAK | -
(No7) | 2.8607e-07 prot_Q9NPB1 + pmet_HMR_4450 -> guanosine + Pi | extracellular | - | NT5M | -
(No2) | 1.1671e-06 prot_Q8WVQ1 + pmet_HMR_4134 -> GMP + H+ + Pi | extracellular | - | CANT1 | -

Subsystem: Purine metabolism